SRR9220717.asm1 (Gibbons-Lab/2021_microbiome_course_data): Nucleotides and nucleic acids
Organism: an organism or community that the file does not name
5 reactions and 5 genes.
The model file names no subsystems; reactions are grouped by the subsystem or pathway that their identifiers have in BiGG, VMH, KEGG or MetaCyc, so a group may be only a fragment of its pathway.

1. 3  nucleotidase  guanosine 3  phosphate (3NUCLE4), EC 3.1.3.6
   Guanosine 3 phosphate + H2O ⇌ Guanosine + Phosphate  (cytosol)
   Genes: k141_36_55

2. Deoxycytidine kinase (ADADir), EC 2.7.1.145, 2.7.1.213, 2.7.1.74
   ATP + Deoxycytidine → ADP + DCMP + H+  (cytosol)
   Genes: k141_104_2

3. Phosphoribosylformylglycinamidine synthase (PRFGS_1), EC 6.3.5.3
   ATP + N2-Formyl-N1-(5-phospho-D-ribosyl)glycinamide + L-Glutamine + H2O → ADP + 2-(Formamido)-N1-(5-phospho-D-ribosyl)acetamidine + L-Glutamate + 2 H+ + Phosphate  (cytosol)
   Genes: k141_0_109

4. Phosphoribosylaminoimidazole synthetase (PRAIS_1), EC 6.3.3.1
   ATP + 2-(Formamido)-N1-(5-phospho-D-ribosyl)acetamidine → ADP + 5-amino-1-(5-phospho-D-ribosyl)imidazole + H+ + Phosphate  (cytosol)
   Genes: k141_102_9

5. Uricase (URIC), EC 1.7.3.3
   2 H2O + O2 + Urate → Allantoin + CO2 + Hydrogen peroxide  (cytosol)
   Genes: k141_215_354